Path2Models BMID000000141468: Alanine, aspartate and glutamate metabolism
Organism: Caenorhabditis elegans
26 reactions and 28 genes.
The model assigns no subsystems; reactions are grouped by the KEGG pathway of their KEGG reaction, so a group may be only a fragment of its pathway. Arrows are two-way because the pipeline did not curate directions.

1. 5-phosphoribosylamine:diphosphate phospho-alpha-D-ribosyltransferase (glutamate-amidating) (MNXR55597_i), EC 2.4.2.14
   H2O + L-glutamine zwitterion + 5-phosphoribosyl diphosphate <=> diphosphate(3-) + 5-phosphonato-D-ribosylaminium(1-) + L-glutamate  (intracellular)
   Genes: CELE_T04A8_5

2. hydrogen-carbonate:L-glutamine amido-ligase (ADP-forming, carbamate-phosphorylating) (MNXR33037_i), EC 6.3.5.5
   H2O + 2 ATP + L-glutamine zwitterion + bicarbonate <=> 2 H(+) + carbamoyl phosphate(2-) + 2 ADP + L-glutamate + phosphate  (intracellular)
   Genes: CELE_D2085_1

3. carbamoyl-phosphate:L-aspartate carbamoyltransferase (MNXR856_i), EC 2.1.3.2
   H(+) + N-carbamoyl-L-aspartate(2-) + phosphate <=> carbamoyl phosphate(2-) + L-aspartate(1-)  (intracellular)
   Genes: CELE_D2085_1

4. IMP:L-aspartate ligase (GDP-forming) (MNXR54990_i), EC 6.3.4.4
   H(+) + IMP(2-) + L-aspartate(1-) + GTP <=> 2 H(+) + GDP(2-) + N(6)-(1,2-dicarboxylatoethyl)-AMP(4-) + phosphate  (intracellular)
   Genes: CELE_C37H5_6

5. N6-(1,2-dicarboxyethyl)AMP AMP-lyase (fumarate-forming) (MNXR514_i), EC 4.3.2.2
   AMP + fumarate(2-) <=> N(6)-(1,2-dicarboxylatoethyl)-AMP(4-)  (intracellular)
   Genes: CELE_R06C7_5

6. L-aspartate:L-glutamine amido-ligase (AMP-forming) (MNXR33036_i), EC 6.3.5.4
   H2O + ATP + L-glutamine zwitterion + L-aspartate(1-) <=> H(+) + diphosphate(3-) + AMP + L-asparagine zwitterion + L-glutamate  (intracellular)
   Genes: CELE_F25G6_6 or CELE_M02D8_4

7. L-aspartate:ammonia ligase (AMP-forming) (MNXR844_i), EC 6.3.1.1, 6.3.5.4
   H(+) + diphosphate(3-) + AMP + L-asparagine zwitterion <=> NH4(+) + ATP + L-aspartate(1-)  (intracellular)
   Genes: CELE_F25G6_6 or CELE_M02D8_4

8. L-Aspartate:2-oxoglutarate aminotransferase (MNXR32641_i), EC 2.6.1.1
   oxaloacetate + L-glutamate <=> 2-oxoglutarate + L-aspartate(1-)  (intracellular)
   Genes: CELE_C14E2_2 or CELE_C14F11_1 or CELE_C44E4_3 or CELE_T01C8_5 or CELE_C32F10_8

9. L-Alanine:2-oxoglutarate aminotransferase (MNXR32635_i), EC 2.6.1.2
   pyruvate + L-glutamate <=> 2-oxoglutarate + L-alanine zwitterion  (intracellular)
   Genes: CELE_C32F10_8 or CELE_T09B4_8 or CELE_T14D7_1 or CELE_C14E2_2 or CELE_C14F11_1 or CELE_C44E4_3 or CELE_T01C8_5

10. L-glutamate:NAD+ oxidoreductase (deaminating) (MNXR32818_i), EC 1.4.1.2, 1.4.1.3, 1.4.1.4
   H2O + NAD(+) + L-glutamate <=> H(+) + NADH(2-) + NH4(+) + 2-oxoglutarate  (intracellular)
   Genes: CELE_ZK829_4

11. L-Glutamate:NADP+ oxidoreductase (deaminating) (MNXR33333_i), EC 1.4.1.13, 1.4.1.2, 1.4.1.3, 1.4.1.4
   H2O + NADP(+) + L-glutamate <=> H(+) + NH4(+) + 2-oxoglutarate + NADPH  (intracellular)
   Genes: CELE_ZK829_4

12. 4-aminobutanoate:2-oxoglutarate aminotransferase (MNXR30569_i), EC 2.6.1.19
   4-oxobutanoate + L-glutamate <=> 4-aminobutanoate + 2-oxoglutarate  (intracellular)
   Genes: CELE_K04D7_3

13. L-glutamate 1-carboxy-lyase (4-aminobutanoate-forming) (MNXR31600_i), EC 4.1.1.15, 4.1.1.19
   H(+) + L-glutamate <=> CO(2) + 4-aminobutanoate  (intracellular)
   Genes: CELE_Y37D8A_23

14. 4-aminobutyrate transaminase (pyruvate dependent) (MNXR22781_i), EC 2.6.1.-, 2.6.1.96
   4-oxobutanoate + L-alanine zwitterion <=> 4-aminobutanoate + pyruvate  (intracellular)
   Genes: CELE_K04D7_3

15. L-Alanine:glyoxylate aminotransferase (MNXR574_i), EC 2.6.1.44
   pyruvate + glycine <=> L-alanine zwitterion + glyoxylate  (intracellular)
   Genes: CELE_T09B4_8 or CELE_T14D7_1 or CELE_C32F10_8

16. L-Alanine:NAD+ oxidoreductase (deaminating) (MNXR621_i), EC 1.4.1.1
   H2O + L-alanine zwitterion + NAD(+) <=> H(+) + NADH(2-) + NH4(+) + pyruvate  (intracellular)
   Genes: CELE_C32F10_8 or CELE_T09B4_8 or CELE_T14D7_1

17. (S)-1-pyrroline-5-carboxylate:NAD+ oxidoreductase (MNXR32068_i), EC 1.5.1.-, 1.5.1.12
   2 H2O + (S)-1-pyrroline-5-carboxylate + NAD(+) <=> H(+) + NADH(2-) + L-glutamate  (intracellular)
   Genes: CELE_F56D12_1

18. L-Glutamate:ammonia ligase (ADP-forming) (MNXR32767_i), EC 6.3.1.2
   H(+) + L-glutamine zwitterion + ADP + phosphate <=> NH4(+) + ATP + L-glutamate  (intracellular)
   Genes: CELE_C28D4_3 or CELE_F26D10_10 or CELE_K03H1_1 or CELE_Y105C5B_28 or CELE_DH11_1 or CELE_F30F8_2

19. L-Glutamine amidohydrolase (MNXR32746_i), EC 1.4.1.13, 1.4.7.1, 3.5.1.2, 3.5.1.38, 4.3.3.6, 6.3.5.4, 6.3.5.5
   H2O + L-glutamine zwitterion <=> NH4(+) + L-glutamate  (intracellular)
   Genes: CELE_DH11_1 or CELE_F30F8_2 or CELE_C28D4_3 or CELE_F26D10_10 or CELE_K03H1_1 or CELE_Y105C5B_28

20. (S)-1-pyrroline-5-carboxylate:NADP+ oxidoreductase (MNXR32829_i), EC 1.5.1.12
   2 H2O + (S)-1-pyrroline-5-carboxylate + NADP(+) <=> H(+) + NADPH + L-glutamate  (intracellular)
   Genes: CELE_F56D12_1

21. L-glutamine:D-fructose-6-phosphate isomerase (deaminating) (MNXR37162_i), EC 2.6.1.16
   L-glutamine zwitterion + beta-D-fructofuranose 6-phosphate(2-) <=> 2-ammonio-2-deoxy-D-glucopyranose 6-phosphate(1-) + L-glutamate  (intracellular)
   Genes: CELE_F07A11_2 or CELE_F22B3_4 or CELE_T03F6_3

22. L-glutamate:NAD+ oxidoreductase (transaminating) (MNXR31608_i), EC 1.4.1.14
   H(+) + NADH(2-) + 2-oxoglutarate + L-glutamine zwitterion <=> NAD(+) + 2 L-glutamate  (intracellular)
   Genes: CELE_ZK829_4

23. L-Glutamate:NADP+ oxidoreductase (transaminating) (MNXR31609_i), EC 1.4.1.13
   H(+) + 2-oxoglutarate + L-glutamine zwitterion + NADPH <=> NADP(+) + 2 L-glutamate  (intracellular)
   Genes: CELE_ZK829_4

24. D-Aspartate:oxygen oxidoreductase (deaminating) (MNXR1438_i), EC 1.4.3.1, 1.4.3.15
   H2O + dioxygen + D-aspartate(1-) <=> NH4(+) + hydrogen peroxide + oxaloacetate  (intracellular)
   Genes: CELE_C47A10_5 or CELE_F18E3_7

25. L-Asparagine amidohydrolase (MNXR842_i), EC 3.5.1.1, 3.5.1.38, 3.5.5.4
   NH4(+) + L-aspartate(1-) <=> L-asparagine zwitterion + H2O  (intracellular)
   Genes: CELE_F25G6_6 or CELE_M02D8_4

26. L-alanine:oxaloacetate aminotransferase (MNXR14595_i), EC 2.6.1.12
   pyruvate + L-aspartate(1-) <=> L-alanine zwitterion + oxaloacetate  (intracellular)
   Genes: CELE_C32F10_8 or CELE_T09B4_8 or CELE_T14D7_1